Gut microbiome atlas model msp_1300c: Exchange and demand reactions
Organism: Christensenella minuta (metagenomic species pangenome msp_1300c)
115 reactions.

Boundary reactions, boundary, both ways: Cl-; Cu2+; Mg; Ca2+; H2O; H2; Fe2+; fe3; L-Alanine; L-Arginine; L-Asparagine; L-Aspartate; L-Cysteine; L-Glutamate; L-Glutamine; L-Histidine; L-Isoleucine; L-Leucine; L-Lysine; L-Methionine; L-Phenylalanine; L-Threonine; L-Tryptophan; L-Tyrosine; L-Valine; Glycine; L-Proline; Mn2+; Co2+; Folate; H+; Zn2+; L-Serine.

Boundary reactions, boundary, closed by default: Sulfate; O2; H2S; Amylotriose; Cytidine; D-Alanine; Deoxyguanosine; Deoxyinosine; Deoxyuridine; D-Serine; Glycerol; GSH; Guanine; Homocysteine; L-Inositol; Maltose; Ornithine; PPi; XAN; 5'-Deoxyadenosine; Citrate; Cys-Gly; Maltohexaose; Methanol; N-Acetyl-D-glucosamine; Putrescine; Sorbitol; Spermidine; Taurine; Thiamin; Oxidized glutathione; Adenine; D-Glutamate; N-Acetyl-D-mannosamine; Siroheme; Menaquinone 7; 2-Demethylmenaquinone 8; Menaquinone 8; Ubiquinone-8; indol; Nicotinamide ribonucleotide; L-Fucose; Amylose; H2O2; NO; Sulfite.

Boundary reactions, boundary, leaves the system: NH3; Biomass; Butyrate; Ethanol; Formate; L-Lactate; Propionate; CO2; Acetate; Succinate; Acetaldehyde; Acetoacetate; Formaldehyde; Fumarate; Isovaleric acid; Nitrous oxide.

Boundary reactions, boundary, enters the system: Nitrite; Phosphate; D-Glucose; Adenosine; AMP; D-Ribose; Heme; HYXN; Inosine; L-Arabinose; Niacin; Riboflavin; Thyminose; Uracil; Uridine; D-Arabinose; PAN; D-Fructose; L-Rhamnose; Starch.